One subsystem of SRR9206363.asm1 (Gibbons-Lab/2021_microbiome_course_data), a genome-scale metabolic model of an organism or community that the file does not name: 14 reactions and 19 genes.
The model file names no subsystems; reactions are grouped by the subsystem or pathway that their identifiers have in BiGG, VMH, KEGG or MetaCyc, so a group may be only a fragment of its pathway.

reaction | equation | compartment | EC | gene rule | PMID
(S)-alpha-hydroxyglutarate dehydrogenase | (S)-2-Hydroxyglutarate + Nicotinamide adenine dinucleotide <=> 2-Oxoglutarate + H+ + Nicotinamide adenine dinucleotide - reduced | cytosol | 1.1.1.272, 1.1.1.399 | k141_107_332 | -
D-serine dehydrogenase | Nicotinamide adenine dinucleotide phosphate + D-Serine <=> 2-Aminomalonate semialdehyde + H+ + Nicotinamide adenine dinucleotide phosphate - reduced | cytosol | - | k141_31_69 | -
L-serine dehydrogenase | Nicotinamide adenine dinucleotide phosphate + L-Serine <=> 2-Aminomalonate semialdehyde + H+ + Nicotinamide adenine dinucleotide phosphate - reduced | cytosol | 1.1.1.276 | k141_31_69 | -
Glycerate kinase | ATP + (R)-Glycerate => D-Glycerate 2-phosphate + ADP + H+ | cytosol | 2.7.1.165, 2.7.1.31 | k141_23_281 | -
Homoserine dehydrogenase  NADH   irreversible | L-Aspartate 4-semialdehyde + H+ + Nicotinamide adenine dinucleotide - reduced => L-Homoserine + Nicotinamide adenine dinucleotide | cytosol | 1.1.1.3 | k141_72_6 | -
Phosphoglycerate dehydrogenase | 3-Phospho-D-glycerate + Nicotinamide adenine dinucleotide => 3-Phosphohydroxypyruvate + H+ + Nicotinamide adenine dinucleotide - reduced | cytosol | 1.1.1.95 | k141_106_119 or k141_107_278 or k141_107_332 or k141_33_31 or (k141_106_119 and k141_107_332) | -
Phosphoserine transaminase | 3-Phosphohydroxypyruvate + L-Glutamate => 2-Oxoglutarate + O-Phospho-L-serine | cytosol | 2.6.1.52 | k141_107_279 or k141_42_24 | -
Phosphoserine phosphatase (L-serine) | H2O + O-Phospho-L-serine => Phosphate + L-Serine | cytosol | 3.1.3.3 | k141_98_130 | -
Glycine hydroxymethyltransferase, reversible | L-Serine + 5,6,7,8-Tetrahydrofolate <=> Glycine + H2O + 5,10-Methylenetetrahydrofolate | cytosol | 2.1.2.1 | k141_78_346 | -
Glycine C-acetyltransferase | Acetyl-CoA + Glycine <=> L-2-Amino-3-oxobutanoate + Coenzyme A | cytosol | 2.3.1.29, 2.3.1.37 | k141_41_15 | -
L-serine deaminase | L-Serine => Ammonium + Pyruvate | cytosol | 4.3.1.15, 4.3.1.17, 4.3.1.19 | k141_27_4 or k141_87_19 | -
Sarcosine oxidase | H2O + O2 + Sarcosine => Formaldehyde + Glycine + Hydrogen peroxide | cytosol | 1.5.3.1 | k141_102_4 | -
D-serine deaminase | D-Serine => Ammonium + Pyruvate | cytosol | 4.3.1.18 | k141_87_19 | -
L-threonine dehydrogenase | Nicotinamide adenine dinucleotide + L-Threonine => L-2-Amino-3-oxobutanoate + H+ + Nicotinamide adenine dinucleotide - reduced | cytosol | 1.1.1.103 | k141_101_236 or k141_101_54 or k141_41_14 or k141_7_92 | -

Subsystem: Glycine and Serine Metabolism